Peptostreptococcus_stomatis_DSM_17678 (opencobra/cobratoolbox): Butanoate metabolism
Organism: Peptostreptococcus stomatis DSM 17678
6 reactions and 4 genes.

- H+ + NADH + crotonoyl-CoA(4-) -> NAD+ + Butanoyl-CoA in the cytosol. acyl-CoA dehydrogenase (butanoyl-CoA), encoded by g.2602.peg.1134 or g.2602.peg.79.
- acetate + Butanoyl-CoA -> Acetyl-CoA + butyrate in the cytosol. Butyryl-CoA:acetate CoA-transferase, no gene assigned.
- ATP + butyrate <-> ADP + Butanoyl phosphate in the cytosol. Butyrate kinase, reversible (EC 2.7.2.7), encoded by g.2602.peg.1511.
- phosphate + Butanoyl-CoA <-> CoA + Butanoyl phosphate in the cytosol. Phosphate butyryltransferase (EC 2.3.1.19), encoded by g.2602.peg.1603.
- 2 H+ + 2 NADH + crotonoyl-CoA(4-) + Oxidized ferredoxin <-> 2 NAD+ + Butanoyl-CoA + Reduced ferredoxin in the cytosol. Conversion of crotonoyl-CoA to butyryl-CoA by Bcd-Etf complex, no gene assigned.
- NAD+ [cytosol] + Reduced ferredoxin [cytosol] <-> H+ [extracellular space] + NADH [cytosol] + Oxidized ferredoxin [cytosol]. Ferredoxin:NAD oxidoreductase, generating a proton motive force, no gene assigned.